UMP biosynthesis III in an organism or community that the file does not name
Subsystem of output_orthofinder_from_IAI1 (PaulineGHG/aucomana), a genome-scale metabolic model of an organism or community that the file does not name. It holds 5 reactions and 7 genes.

- 2 ATP + hydrogencarbonate + L-glutamine + H2O -> L-glutamate + carbamoyl phosphate + 2 ADP + phosphate + 2 H+ in the cytosol. carbamoyl phosphate synthetase small subunit, glutamine amidotransferase, encoded by (SF0029) or (SF0030).
- L-aspartate + carbamoyl phosphate <-> H+ + phosphate + N-carbamoyl-L-aspartate in the cytosol. aspartate carbamoyltransferase, encoded by (SF4245) or (SF4246).
- (S)-dihydroorotate + H2O <-> H+ + N-carbamoyl-L-aspartate in the cytosol. dihydro-orotase, encoded by SF1068.
- orotidine 5'-phosphate + diphosphate <-> 5-phospho-α-D-ribose 1-diphosphate + orotate in the cytosol. orotate phosphoribosyltransferase, encoded by SF3681.
- H+ + orotidine 5'-phosphate -> CO2 + UMP in the cytosol. orotidine-5'-phosphate decarboxylase, encoded by SF1285.

Genes: SF4245, SF4246, SF0029, SF0030, SF1068, SF3681, SF1285